A KEGG organism pathway
Organism: Staphylococcus argenteus (Prokaryotes > Bacteria > Bacilli > Staphylococcus)
Derived from the reference map by orthology, which does not show that the pathway is active here.

Reaction sequence 1
(1) beta-D-Glucose 6-phosphate <=> D-Glucono-1,5-lactone 6-phosphate. beta-D-Glucose 6-phosphate + NADP+ <=> D-Glucono-1,5-lactone 6-phosphate + NADPH + H+ (R02736, EC 1.1.1.363, 1.1.1.49). Catalysed by glucose-6-phosphate 1-dehydrogenase: SAMSHR1132_13440. Alternatively: beta-D-Glucose 6-phosphate + NAD+ <=> D-Glucono-1,5-lactone 6-phosphate + NADH + H+ (R10907, EC 1.1.1.363). Catalysed by glucose-6-phosphate 1-dehydrogenase: SAMSHR1132_13440.
(2) D-Glucono-1,5-lactone 6-phosphate <=> 6-Phospho-D-gluconate. D-Glucono-1,5-lactone 6-phosphate + H2O <=> 6-Phospho-D-gluconate (R02035, EC 3.1.1.31). Catalysed by 6-phosphogluconolactonase: SAMSHR1132_17660.
(3) 6-Phospho-D-gluconate <=> D-Ribulose 5-phosphate. 6-Phospho-D-gluconate + NADP+ <=> D-Ribulose 5-phosphate + CO2 + NADPH + H+ (R01528, EC 1.1.1.44). Catalysed by 6-phosphogluconate dehydrogenase: SAMSHR1132_13510. Alternatively: 6-Phospho-D-gluconate + NAD+ <=> D-Ribulose 5-phosphate + CO2 + NADH + H+ (R10221, EC 1.1.1.343). Catalysed by 6-phosphogluconate dehydrogenase: SAMSHR1132_13510.
(4) D-Ribulose 5-phosphate <=> D-Xylulose 5-phosphate (R01529, EC 5.1.3.1). Catalysed by ribulose-phosphate 3-epimerase: SAMSHR1132_10630.
(5) From the product of step 3: D-Ribulose 5-phosphate <=> D-Ribose 5-phosphate. D-Ribose 5-phosphate <=> D-Ribulose 5-phosphate (R01056, EC 5.3.1.6). Catalysed by ribose 5-phosphate isomerase A: SAMSHR1132_21610.
(6) D-Ribose 5-phosphate + D-Xylulose 5-phosphate <=> Sedoheptulose 7-phosphate + D-Glyceraldehyde 3-phosphate. Sedoheptulose 7-phosphate + D-Glyceraldehyde 3-phosphate <=> D-Ribose 5-phosphate + D-Xylulose 5-phosphate (R01641, EC 2.2.1.1). Catalysed by transketolase: SAMSHR1132_11870.
(7) Sedoheptulose 7-phosphate + D-Glyceraldehyde 3-phosphate <=> D-Erythrose 4-phosphate + D-Fructose 6-phosphate (R08575, EC 2.2.1.2). Catalysed by transaldolase: SAMSHR1132_16290.
(8) D-Erythrose 4-phosphate + D-Xylulose 5-phosphate <=> D-Fructose 6-phosphate + D-Glyceraldehyde 3-phosphate. D-Fructose 6-phosphate + D-Glyceraldehyde 3-phosphate <=> D-Erythrose 4-phosphate + D-Xylulose 5-phosphate (R01067, EC 2.2.1.1). Catalysed by transketolase: SAMSHR1132_11870.
(9) D-Fructose 6-phosphate <=> alpha-D-Glucose 6-phosphate. alpha-D-Glucose 6-phosphate <=> D-Fructose 6-phosphate (R13199, EC 5.3.1.9). Catalysed by glucose-6-phosphate isomerase: SAMSHR1132_08140.
(10) alpha-D-Glucose 6-phosphate <=> beta-D-Glucose 6-phosphate (R02739, EC 5.3.1.9). Catalysed by glucose-6-phosphate isomerase: SAMSHR1132_08140.

Reaction sequence 2
(1) D-Ribulose 5-phosphate + Formaldehyde <=> D-arabino-Hex-3-ulose 6-phosphate (R05338, EC 4.1.2.43). Catalysed by 3-hexulose-6-phosphate synthase: SAMSHR1132_05140.
(2) D-arabino-Hex-3-ulose 6-phosphate <=> D-Fructose 6-phosphate (R05339, EC 5.3.1.27). Catalysed by 6-phospho-3-hexuloisomerase: SAMSHR1132_05150.
(3) D-Fructose 6-phosphate <=> D-Fructose 1,6-bisphosphate. ATP + D-Fructose 6-phosphate <=> ADP + D-Fructose 1,6-bisphosphate (R00756, EC 2.7.1.11). Catalysed by 6-phosphofructokinase 1: SAMSHR1132_15490.
(4) D-Fructose 1,6-bisphosphate <=> D-Glyceraldehyde 3-phosphate. D-Fructose 1,6-bisphosphate <=> Glycerone phosphate + D-Glyceraldehyde 3-phosphate (R01068, EC 4.1.2.13). Catalysed by fructose-bisphosphate aldolase, class I: SAMSHR1132_24210; fructose-bisphosphate aldolase, class II: SAMSHR1132_19480.

Reaction sequence 3
(1) Acetyl-CoA <=> Acetyl phosphate. Acetyl-CoA + Orthophosphate <=> CoA + Acetyl phosphate (R00230, EC 2.3.1.8). Catalysed by phosphate acetyltransferase: SAMSHR1132_05320.
(2) Acetyl phosphate <=> Acetate. ATP + Acetate <=> ADP + Acetyl phosphate (R00315, EC 2.7.2.1). Catalysed by acetate kinase: SAMSHR1132_15610.

Reaction sequence 4 (genes listed for only part of it)
(1) CO2 + D-Ribulose 1,5-bisphosphate <=> 3-Phospho-D-glycerate. Reaction R00024. No gene is listed for this step.
(2) 3-Phospho-D-glycerate <=> 3-Phospho-D-glyceroyl phosphate. ATP + 3-Phospho-D-glycerate <=> ADP + 3-Phospho-D-glyceroyl phosphate (R01512, EC 2.7.2.3). Catalysed by phosphoglycerate kinase: SAMSHR1132_07190.
(3) 3-Phospho-D-glyceroyl phosphate <=> D-Glyceraldehyde 3-phosphate. D-Glyceraldehyde 3-phosphate + Orthophosphate + NAD+ <=> 3-Phospho-D-glyceroyl phosphate + NADH + H+ (R01061, EC 1.2.1.12, 1.2.1.59). Catalysed by glyceraldehyde 3-phosphate dehydrogenase (phosphorylating): SAMSHR1132_07180; glyceraldehyde-3-phosphate dehydrogenase (NAD(P)+) (phosphorylating): SAMSHR1132_15140. Alternatively: D-Glyceraldehyde 3-phosphate + Orthophosphate + NADP+ <=> 3-Phospho-D-glyceroyl phosphate + NADPH + H+ (R01063, EC 1.2.1.59). Catalysed by glyceraldehyde-3-phosphate dehydrogenase (NAD(P)+) (phosphorylating): SAMSHR1132_15140.
(4) D-Glyceraldehyde 3-phosphate <=> Glycerone phosphate (R01015, EC 5.3.1.1). Catalysed by triosephosphate isomerase (TIM): SAMSHR1132_07200.
(5) D-Glyceraldehyde 3-phosphate + Glycerone phosphate <=> D-Fructose 1,6-bisphosphate. Reaction R01068 (SAMSHR1132_24210, SAMSHR1132_19480), as in step 4 of reaction sequence 2.
(6) D-Fructose 1,6-bisphosphate <=> D-Fructose 6-phosphate. D-Fructose 1,6-bisphosphate + H2O <=> D-Fructose 6-phosphate + Orthophosphate (R00762, EC 3.1.3.11). Catalysed by fructose-1,6-bisphosphatase III: SAMSHR1132_23370.
(7) D-Fructose 6-phosphate + D-Glyceraldehyde 3-phosphate <=> D-Erythrose 4-phosphate + D-Xylulose 5-phosphate. Reaction R01067 (SAMSHR1132_11870), as in step 8 of reaction sequence 1.
(8) D-Erythrose 4-phosphate + Glycerone phosphate <=> Sedoheptulose 1,7-bisphosphate. Sedoheptulose 1,7-bisphosphate <=> Glycerone phosphate + D-Erythrose 4-phosphate (R01829, EC 4.1.2.13). Catalysed by fructose-bisphosphate aldolase, class I: SAMSHR1132_24210; fructose-bisphosphate aldolase, class II: SAMSHR1132_19480.
(9) From the product of step 7: D-Erythrose 4-phosphate + D-Fructose 6-phosphate <=> Sedoheptulose 7-phosphate + D-Glyceraldehyde 3-phosphate. Reaction R08575 (SAMSHR1132_16290), as in step 7 of reaction sequence 1.
(10) From the product of step 8: Sedoheptulose 1,7-bisphosphate <=> Sedoheptulose 7-phosphate. Reaction R01845. No gene is listed for this step.
(11) Sedoheptulose 7-phosphate + D-Glyceraldehyde 3-phosphate <=> D-Ribose 5-phosphate + D-Xylulose 5-phosphate. Reaction R01641 (SAMSHR1132_11870), as in step 6 of reaction sequence 1.
(12) D-Ribose 5-phosphate <=> D-Ribulose 5-phosphate. Reaction R01056 (SAMSHR1132_21610), as in step 5 of reaction sequence 1.
(13) From the product of step 11: D-Xylulose 5-phosphate <=> D-Ribulose 5-phosphate. Reaction R01529 (SAMSHR1132_10630), as in step 4 of reaction sequence 1.
(14) D-Ribulose 5-phosphate <=> D-Ribulose 1,5-bisphosphate. Reaction R01523. No gene is listed for this step.

Reaction sequence 5 (genes listed for only part of it)
(1) Acetyl-CoA <=> Pyruvate. 2 Reduced ferredoxin + Acetyl-CoA + CO2 + 2 H+ <=> 2 Oxidized ferredoxin + Pyruvate + CoA (R01196, EC 1.2.7.11). Catalysed by 2-oxoglutarate/2-oxoacid ferredoxin oxidoreductase subunit alpha: SAMSHR1132_11320; 2-oxoglutarate/2-oxoacid ferredoxin oxidoreductase subunit beta: SAMSHR1132_11330.
(2) Pyruvate <=> Phosphoenolpyruvate. Reaction R00199 or R00206. No gene is listed for this step.
(3) Phosphoenolpyruvate <=> Oxaloacetate. Reaction R00345. No gene is listed for this step.
- Alternative to steps 2-3: Pyruvate <=> Oxaloacetate. ATP + Pyruvate + HCO3- <=> ADP + Orthophosphate + Oxaloacetate (R00344, EC 6.4.1.1). Catalysed by pyruvate carboxylase: SAMSHR1132_09610.
(4) Oxaloacetate <=> (S)-Malate. Reaction R00342. No gene is listed for this step.
(5) (S)-Malate <=> Fumarate. (S)-Malate <=> Fumarate + H2O (R01082, EC 4.2.1.2). Catalysed by fumarate hydratase, class II: SAMSHR1132_16970.
(6) Fumarate <=> Succinate. Quinone + Succinate <=> Hydroquinone + Fumarate (R02164, EC 1.3.5.1). Catalysed by succinate dehydrogenase flavoprotein subunit: SAMSHR1132_09940; succinate dehydrogenase iron-sulfur subunit: SAMSHR1132_09950; succinate dehydrogenase cytochrome b subunit: SAMSHR1132_09930.
(7) Succinate <=> Succinyl-CoA. ATP + Succinate + CoA <=> ADP + Orthophosphate + Succinyl-CoA (R00405, EC 6.2.1.5). Catalysed by succinyl-CoA synthetase alpha subunit: SAMSHR1132_10890; succinyl-CoA synthetase beta subunit: SAMSHR1132_10880.
(8) Succinyl-CoA <=> 2-Oxoglutarate. 2 Reduced ferredoxin + Succinyl-CoA + CO2 + 2 H+ <=> 2 Oxidized ferredoxin + 2-Oxoglutarate + CoA (R01197, EC 1.2.7.11, 1.2.7.3). Catalysed by 2-oxoglutarate/2-oxoacid ferredoxin oxidoreductase subunit alpha: SAMSHR1132_11320; 2-oxoglutarate/2-oxoacid ferredoxin oxidoreductase subunit beta: SAMSHR1132_11330.
(9) 2-Oxoglutarate <=> Isocitrate. Isocitrate + NADP+ <=> 2-Oxoglutarate + CO2 + NADPH + H+ (R00267, EC 1.1.1.42). Catalysed by isocitrate dehydrogenase: SAMSHR1132_15450.
(10) Isocitrate <=> cis-Aconitate. Isocitrate <=> cis-Aconitate + H2O (R01900, EC 4.2.1.3). Catalysed by aconitate hydratase: SAMSHR1132_11940.
(11) cis-Aconitate <=> Citrate. Citrate <=> cis-Aconitate + H2O (R01325, EC 4.2.1.3). Catalysed by aconitate hydratase: SAMSHR1132_11940.
(12) Citrate <=> (3S)-Citryl-CoA. Reaction R01322. No gene is listed for this step.
(13) (3S)-Citryl-CoA <=> Oxaloacetate + Acetyl-CoA. Reaction R00354. No gene is listed for this step.

Reaction sequence 6
(1) Nitrate <=> Nitrite. Nitrite + Acceptor + H2O <=> Nitrate + Reduced acceptor (R00798, EC 1.7.99.-). Catalysed by nitrate reductase / nitrite oxidoreductase, alpha subunit: SAMSHR1132_22250; nitrate reductase / nitrite oxidoreductase, beta subunit: SAMSHR1132_22240; nitrate reductase gamma subunit: SAMSHR1132_22220.
(2) Nitrite <=> Ammonia. Ammonia + 3 NAD+ + 2 H2O <=> Nitrite + 3 NADH + 3 H+ (R00787, EC 1.7.1.4). Catalysed by nitrite reductase [NAD(P)H] small subunit: SAMSHR1132_22270; nitrite reductase [NAD(P)H] large subunit: SAMSHR1132_22280. Alternatively: Ammonia + 3 NADP+ + 2 H2O <=> Nitrite + 3 NADPH + 3 H+ (R00789, EC 1.7.1.4). Catalysed by nitrite reductase [NAD(P)H] small subunit: SAMSHR1132_22270; nitrite reductase [NAD(P)H] large subunit: SAMSHR1132_22280.

Further reactions
- Acetyl-CoA <=> Malonyl-CoA. ATP + Acetyl-CoA + HCO3- <=> ADP + Orthophosphate + Malonyl-CoA (R00742, EC 6.4.1.2). Catalysed by acetyl-CoA carboxylase, biotin carboxylase subunit: SAMSHR1132_13670, SAMSHR1132_14430; acetyl-CoA carboxylase carboxyl transferase subunit alpha: SAMSHR1132_15500; acetyl-CoA carboxylase carboxyl transferase subunit beta: SAMSHR1132_15510; acetyl-CoA carboxylase biotin carboxyl carrier protein: SAMSHR1132_13680, SAMSHR1132_14440.
- Propenoyl-CoA <=> Propanoyl-CoA. Propanoyl-CoA + NADP+ <=> Propenoyl-CoA + NADPH + H+ (R00919, EC 1.3.1.-). Catalysed by acrylyl-CoA reductase (NADPH): SAMSHR1132_21980.
- (S)-3-Hydroxybutanoyl-CoA <=> Acetoacetyl-CoA. (S)-3-Hydroxybutanoyl-CoA + NAD+ <=> Acetoacetyl-CoA + NADH + H+ (R01975, EC 1.1.1.35). Catalysed by 3-hydroxyacyl-CoA dehydrogenase: SAMSHR1132_01970.
- Acetoacetyl-CoA <=> Acetyl-CoA. 2 Acetyl-CoA <=> CoA + Acetoacetyl-CoA (R00238, EC 2.3.1.16, 2.3.1.9). Catalysed by acetyl-CoA C-acetyltransferase: SAMSHR1132_03270, SAMSHR1132_05190; acetyl-CoA acyltransferase: SAMSHR1132_01960.
- Catechol <=> 2-Hydroxymuconate semialdehyde. Catechol + Oxygen <=> 2-Hydroxymuconate semialdehyde (R00816, EC 1.13.11.2). Catalysed by catechol 2,3-dioxygenase: SAMSHR1132_10360, SAMSHR1132_23430.
- 2-Hydroxymuconate <=> gamma-Oxalocrotonate (R03966, EC 5.3.2.6). Catalysed by 4-oxalocrotonate tautomerase: SAMSHR1132_12060.
- Acetaldehyde <=> Acetyl-CoA. Acetaldehyde + CoA + NAD+ <=> Acetyl-CoA + NADH + H+ (R00228, EC 1.2.1.10). Catalysed by acetaldehyde dehydrogenase / alcohol dehydrogenase: SAMSHR1132_01220.
- 4-Methylcatechol <=> 2-Hydroxy-5-methyl-cis,cis-muconic semialdehyde. 4-Methylcatechol + Oxygen <=> 2-Hydroxy-5-methyl-cis,cis-muconic semialdehyde (R05295, EC 1.13.11.2). Catalysed by catechol 2,3-dioxygenase: SAMSHR1132_10360, SAMSHR1132_23430.
- 2-Hydroxy-5-methyl-cis,cis-muconate <=> 2-Oxo-5-methyl-cis-muconate (R05389, EC 5.3.2.6). Catalysed by 4-oxalocrotonate tautomerase: SAMSHR1132_12060.
- Oxaloacetate + Acetyl-CoA <=> Citrate. Citrate + CoA <=> Acetyl-CoA + H2O + Oxaloacetate (R00351, EC 2.3.3.1). Catalysed by citrate synthase: SAMSHR1132_15460.
- Isocitrate <=> Oxalosuccinate. Isocitrate + NADP+ <=> Oxalosuccinate + NADPH + H+ (R01899, EC 1.1.1.42). Catalysed by isocitrate dehydrogenase: SAMSHR1132_15450.
- Oxalosuccinate <=> 2-Oxoglutarate. Oxalosuccinate <=> 2-Oxoglutarate + CO2 (R00268, EC 1.1.1.42). Catalysed by isocitrate dehydrogenase: SAMSHR1132_15450.
- 2-Oxoglutarate <=> L-Glutamate. L-Glutamate + NADP+ + H2O <=> 2-Oxoglutarate + Ammonia + NADPH + H+ (R00248, EC 1.4.1.13). Catalysed by glutamate synthase (NADPH) large chain: SAMSHR1132_04160; glutamate synthase (NADPH) small chain: SAMSHR1132_04170.
- Glutaryl-CoA <=> Crotonoyl-CoA. Glutaryl-CoA + Electron-transferring flavoprotein <=> Crotonoyl-CoA + Reduced electron-transferring flavoprotein + CO2 (R02488, EC 1.3.8.6). Catalysed by glutaryl-CoA dehydrogenase: SAMSHR1132_01980.
- Glycine <=> L-Serine. 5,10-Methylenetetrahydrofolate + Glycine + H2O <=> Tetrahydrofolate + L-Serine (R00945, EC 2.1.2.1). Catalysed by glycine hydroxymethyltransferase: SAMSHR1132_19360.
- Hydroxypyruvate <=> D-Glycerate. D-Glycerate + NAD+ <=> Hydroxypyruvate + NADH + H+ (R01388, EC 1.1.1.26). Catalysed by glyoxylate reductase: SAMSHR1132_07820.
- D-Glycerate <=> 2-Phospho-D-glycerate. D-Glycerate + ATP <=> 2-Phospho-D-glycerate + ADP (R08572, EC 2.7.1.165). Catalysed by glycerate 2-kinase: SAMSHR1132_06870, SAMSHR1132_22600.
- 2-Phospho-D-glycerate <=> Phosphoenolpyruvate. 2-Phospho-D-glycerate <=> Phosphoenolpyruvate + H2O (R00658, EC 4.2.1.11). Catalysed by enolase 1/2/3: SAMSHR1132_07220.
- 3-Oxoadipyl-CoA <=> Succinyl-CoA. Succinyl-CoA + Acetyl-CoA <=> CoA + 3-Oxoadipyl-CoA (R00829, EC 2.3.1.16). Catalysed by acetyl-CoA acyltransferase: SAMSHR1132_01960.
- Acetate <=> Acetyl-CoA. ATP + Acetate + CoA <=> AMP + Diphosphate + Acetyl-CoA (R00235, EC 6.2.1.1). Catalysed by acetyl-CoA synthetase: SAMSHR1132_15830, SAMSHR1132_24240.
- Formate + Tetrahydrofolate <=> 10-Formyltetrahydrofolate. Tetrahydrofolate + Formate + ATP <=> ADP + Orthophosphate + 10-Formyltetrahydrofolate (R00943, EC 6.3.4.3). Catalysed by formate--tetrahydrofolate ligase: SAMSHR1132_15820.
- 10-Formyltetrahydrofolate <=> 5,10-Methenyltetrahydrofolate. 5,10-Methenyltetrahydrofolate + H2O <=> 10-Formyltetrahydrofolate + H+ (R01655, EC 3.5.4.9). Catalysed by methylenetetrahydrofolate dehydrogenase (NADP+) / methenyltetrahydrofolate cyclohydrolase: SAMSHR1132_09110.
- 5,10-Methenyltetrahydrofolate <=> 5,10-Methylenetetrahydrofolate. 5,10-Methylenetetrahydrofolate + NADP+ <=> 5,10-Methenyltetrahydrofolate + NADPH (R01220, EC 1.5.1.5). Catalysed by methylenetetrahydrofolate dehydrogenase (NADP+) / methenyltetrahydrofolate cyclohydrolase: SAMSHR1132_09110.
- 5,10-Methylenetetrahydrofolate <=> 5-Methyltetrahydrofolate. 5-Methyltetrahydrofolate + NAD+ <=> 5,10-Methylenetetrahydrofolate + NADH + H+ (R07168, EC 1.5.1.54). Catalysed by methionine synthase / methylenetetrahydrofolate reductase (NADH): SAMSHR1132_03300.
- L-Aspartate <=> 4-Phospho-L-aspartate. ATP + L-Aspartate <=> ADP + 4-Phospho-L-aspartate (R00480, EC 2.7.2.4). Catalysed by aspartate kinase: SAMSHR1132_11720, SAMSHR1132_12340.
- 4-Phospho-L-aspartate <=> L-Aspartate 4-semialdehyde. L-Aspartate 4-semialdehyde + Orthophosphate + NADP+ <=> 4-Phospho-L-aspartate + NADPH + H+ (R02291, EC 1.2.1.11). Catalysed by aspartate-semialdehyde dehydrogenase: SAMSHR1132_12350.
- Ascorbate <=> L-Ascorbate 6-phosphate. Protein N(pi)-phospho-L-histidine + Ascorbate <=> Protein histidine + L-Ascorbate 6-phosphate (R07671, EC 2.7.1.194). Catalysed by ascorbate PTS system EIIA or EIIAB component: SAMSHR1132_03050; ascorbate PTS system EIIB component: SAMSHR1132_03040; ascorbate PTS system EIIC component: SAMSHR1132_03030.
- Oxaloacetate <=> Phosphoenolpyruvate. ATP + Oxaloacetate <=> ADP + Phosphoenolpyruvate + CO2 (R00341, EC 4.1.1.49). Catalysed by phosphoenolpyruvate carboxykinase (ATP): SAMSHR1132_16360.
- Sulfite <=> Hydrogen sulfide. Hydrogen sulfide + 3 NADP+ + 3 H2O <=> Sulfite + 3 NADPH + 3 H+ (R00858, EC 1.8.1.2). Catalysed by sulfite reductase (NADPH) flavoprotein alpha-component: SAMSHR1132_24360.
- Nitrate <=> Nitrite. Nitrate + Hydroquinone <=> Nitrite + Quinone + H2O (R09497, EC 1.7.5.1). Catalysed by nitrate reductase / nitrite oxidoreductase, alpha subunit: SAMSHR1132_22250; nitrate reductase / nitrite oxidoreductase, beta subunit: SAMSHR1132_22240; nitrate reductase gamma subunit: SAMSHR1132_22220.
- Thiosulfate <=> Tetrathionate. 2 Thiosulfate + Decylubiquinone <=> Tetrathionate + Decylubiquinol (R07177, EC 1.8.5.2). Catalysed by thiosulfate dehydrogenase (quinone) large subunit: SAMSHR1132_06520.
- (S)-Malate <=> Oxaloacetate. (S)-Malate + Quinone <=> Oxaloacetate + Hydroquinone (R00361, EC 1.1.5.4). Catalysed by malate dehydrogenase (quinone): SAMSHR1132_21930, SAMSHR1132_24220.
- Acetaldehyde <=> Acetate. Acetaldehyde + NAD+ + H2O <=> Acetate + NADH + H+ (R00710, EC 1.2.1.3). Catalysed by aldehyde dehydrogenase (NAD+): SAMSHR1132_01410, SAMSHR1132_19450.
- Glycolate <=> Glyoxylate. Glycolate + NAD+ <=> Glyoxylate + NADH + H+ (R00717, EC 1.1.1.26). Catalysed by glyoxylate reductase: SAMSHR1132_07820.
- Pyruvate <=> Phosphoenolpyruvate. ATP + Pyruvate <=> ADP + Phosphoenolpyruvate (R00200, EC 2.7.1.40). Catalysed by pyruvate kinase: SAMSHR1132_15480.
- Pyruvate <=> Acetyl-CoA. Pyruvate + CoA + NAD+ <=> Acetyl-CoA + CO2 + NADH + H+ (R00209, EC 1.2.1.104). Catalysed by pyruvate dehydrogenase E1 component subunit alpha: SAMSHR1132_09400; pyruvate dehydrogenase E1 component subunit beta: SAMSHR1132_09410; dihydrolipoyl dehydrogenase: SAMSHR1132_09430, SAMSHR1132_13590; pyruvate dehydrogenase E2 component (dihydrolipoyllysine-residue acetyltransferase): SAMSHR1132_09420.
- Pyruvate <=> Acetyl-CoA. Acetyl-CoA + Formate <=> CoA + Pyruvate (R00212, EC 2.3.1.54). Catalysed by formate C-acetyltransferase: SAMSHR1132_01910.
- L-Glutamate <=> L-Glutamine. 2 L-Glutamate + NADP+ <=> L-Glutamine + 2-Oxoglutarate + NADPH + H+ (R00114, EC 1.4.1.13). Catalysed by glutamate synthase (NADPH) large chain: SAMSHR1132_04160; glutamate synthase (NADPH) small chain: SAMSHR1132_04170.
- L-Glutamate <=> 2-Oxoglutarate. L-Glutamate + NAD+ + H2O <=> 2-Oxoglutarate + Ammonia + NADH + H+ (R00243, EC 1.4.1.2). Catalysed by glutamate dehydrogenase: SAMSHR1132_08100.
- 2-Oxoglutarate <=> Succinyl-CoA. 2-Oxoglutarate + CoA + NAD+ <=> Succinyl-CoA + CO2 + NADH + H+ (R08549, EC 1.2.1.105). Catalysed by 2-oxoglutarate dehydrogenase E1 component: SAMSHR1132_12540; dihydrolipoyl dehydrogenase: SAMSHR1132_09430, SAMSHR1132_13590; 2-oxoglutarate dehydrogenase E2 component (dihydrolipoamide succinyltransferase): SAMSHR1132_12530.
- 4-Aminobutanoate <=> Succinate semialdehyde. 4-Aminobutanoate + 2-Oxoglutarate <=> Succinate semialdehyde + L-Glutamate (R01648, EC 2.6.1.19). Catalysed by 4-aminobutyrate aminotransferase: SAMSHR1132_24190.
- L-Glutamyl-tRNA(Glu) <=> (S)-4-Amino-5-oxopentanoate. L-Glutamyl-tRNA(Glu) + NADPH + H+ <=> (S)-4-Amino-5-oxopentanoate + tRNA(Glu) + NADP+ (R04109, EC 1.2.1.70). Catalysed by glutamyl-tRNA reductase: SAMSHR1132_15000.
- (S)-4-Amino-5-oxopentanoate <=> 5-Aminolevulinate. 5-Aminolevulinate <=> (S)-4-Amino-5-oxopentanoate (R02272, EC 5.4.3.8). Catalysed by glutamate-1-semialdehyde 2,1-aminomutase: SAMSHR1132_14950, SAMSHR1132_17090.
- 5-Aminolevulinate <=> Porphobilinogen. 2 5-Aminolevulinate <=> Porphobilinogen + 2 H2O (R00036, EC 4.2.1.24). Catalysed by porphobilinogen synthase: SAMSHR1132_14960.
- Porphobilinogen <=> Hydroxymethylbilane. 4 Porphobilinogen + H2O <=> Hydroxymethylbilane + 4 Ammonia (R00084, EC 2.5.1.61). Catalysed by hydroxymethylbilane synthase: SAMSHR1132_14980.
- Hydroxymethylbilane <=> Uroporphyrinogen III. Hydroxymethylbilane <=> Uroporphyrinogen III + H2O (R03165, EC 4.2.1.75). Catalysed by uroporphyrinogen-III synthase: SAMSHR1132_14970.
- Uroporphyrinogen III <=> Precorrin 2. 2 S-Adenosyl-L-methionine + Uroporphyrinogen III <=> 2 S-Adenosyl-L-homocysteine + Precorrin 2 (R03194, EC 2.1.1.107). Catalysed by uroporphyrin-III C-methyltransferase: SAMSHR1132_22260.
- 3-Phospho-D-glycerate <=> 3-Phosphonooxypyruvate. 3-Phospho-D-glycerate + NAD+ <=> 3-Phosphonooxypyruvate + NADH + H+ (R01513, EC 1.1.1.95). Catalysed by D-3-phosphoglycerate dehydrogenase / 2-oxoglutarate reductase: SAMSHR1132_15740.
- D-Ribose 5-phosphate <=> 5-Phospho-alpha-D-ribose 1-diphosphate. ATP + D-Ribose 5-phosphate <=> AMP + 5-Phospho-alpha-D-ribose 1-diphosphate (R01049, EC 2.7.6.1). Catalysed by ribose-phosphate pyrophosphokinase: SAMSHR1132_04440.
- D-Lysine <=> 6-Amino-2-oxohexanoate. D-Lysine + 2-Oxo acid <=> 6-Amino-2-oxohexanoate + D-Amino acid (R02851, EC 2.6.1.21). Catalysed by D-alanine transaminase: SAMSHR1132_16000.
- L-Serine <=> O-Acetyl-L-serine. L-Serine + Acetyl-CoA <=> O-Acetyl-L-serine + CoA (R00586, EC 2.3.1.30). Catalysed by serine O-acetyltransferase: SAMSHR1132_04730.
- Hydrogen sulfide + O-Acetyl-L-serine <=> Acetate + L-Cysteine. O-Acetyl-L-serine + Hydrogen sulfide <=> L-Cysteine + Acetate (R00897, EC 2.5.1.47). Catalysed by cysteine synthase: SAMSHR1132_04570.
- L-Serine <=> 5,10-Methylenetetrahydromethanopterin. L-Serine + 5,6,7,8-Tetrahydromethanopterin <=> 5,10-Methylenetetrahydromethanopterin + Glycine + H2O (R09099, EC 2.1.2.1). Catalysed by glycine hydroxymethyltransferase: SAMSHR1132_19360.
- 2-Phospho-D-glycerate <=> 3-Phospho-D-glycerate (R01518, EC 5.4.2.11, 5.4.2.12). Catalysed by 2,3-bisphosphoglycerate-dependent phosphoglycerate mutase: SAMSHR1132_03480, SAMSHR1132_22450; 2,3-bisphosphoglycerate-independent phosphoglycerate mutase: SAMSHR1132_07210.
- alpha-D-Glucose 6-phosphate <=> beta-D-Fructose 6-phosphate (R02740, EC 5.3.1.9). Catalysed by glucose-6-phosphate isomerase: SAMSHR1132_08140.
- Formate <=> CO2. Formate + NAD+ <=> H+ + CO2 + NADH (R00519, EC 1.17.1.9). Catalysed by formate dehydrogenase: SAMSHR1132_01500; formate dehydrogenase major subunit: SAMSHR1132_21340.
- 2,3-Dihydroxytoluene <=> 2-Hydroxy-6-keto-2,4-heptadienoate. 2,3-Dihydroxytoluene + Oxygen <=> 2-Hydroxy-6-keto-2,4-heptadienoate (R04089, EC 1.13.11.2). Catalysed by catechol 2,3-dioxygenase: SAMSHR1132_10360, SAMSHR1132_23430.
- D-Gluconic acid <=> 6-Phospho-D-gluconate. ATP + D-Gluconic acid <=> ADP + 6-Phospho-D-gluconate (R01737, EC 2.7.1.12). Catalysed by gluconokinase: SAMSHR1132_23240.
- L-Aspartate 4-semialdehyde <=> (2S,4S)-4-Hydroxy-2,3,4,5-tetrahydrodipicolinate. L-Aspartate 4-semialdehyde + Pyruvate <=> (2S,4S)-4-Hydroxy-2,3,4,5-tetrahydrodipicolinate + H2O (R10147, EC 4.3.3.7). Catalysed by 4-hydroxy-tetrahydrodipicolinate synthase: SAMSHR1132_12360.
- 3-Hydroxypimeloyl-CoA <=> 3-Oxopimeloyl-CoA. 3-Hydroxypimeloyl-CoA + NAD+ <=> 3-Oxopimeloyl-CoA + NADH + H+ (R05305, EC 1.1.1.35). Catalysed by 3-hydroxyacyl-CoA dehydrogenase: SAMSHR1132_01970.
- 3-Oxopimeloyl-CoA <=> Glutaryl-CoA. 3-Oxopimeloyl-CoA + CoA <=> Glutaryl-CoA + Acetyl-CoA (R05586, EC 2.3.1.16). Catalysed by acetyl-CoA acyltransferase: SAMSHR1132_01960.
- Urea <=> HCO3- + Ammonia. Urea + 2 H2O <=> HCO3- + 2 Ammonia (R13420, EC 3.5.1.5). Catalysed by urease subunit alpha: SAMSHR1132_21150; urease subunit beta: SAMSHR1132_21140; urease subunit gamma: SAMSHR1132_21130.
- Ammonia <=> L-Glutamine. ATP + L-Glutamate + Ammonia <=> ADP + Orthophosphate + L-Glutamine (R00253, EC 6.3.1.2). Catalysed by glutamine synthetase: SAMSHR1132_11510.
- 3'-Phosphoadenylyl sulfate <=> Adenylyl sulfate. 3'-Phosphoadenylyl sulfate + H2O <=> Adenylyl sulfate + Orthophosphate (R00508, EC 3.1.3.7). Catalysed by bifunctional oligoribonuclease and PAP phosphatase NrnA: SAMSHR1132_15540.
- O-Succinyl-L-homoserine + Hydrogen sulfide <=> L-Homocysteine + Succinate (R01288, EC 2.5.1.48). Catalysed by cystathionine gamma-synthase: SAMSHR1132_03320.
- Carbamoyl phosphate <=> Ammonia + CO2. ATP + Ammonia + HCO3- <=> ADP + Carbamoyl phosphate + H2O (R00150, EC 2.7.2.2). Catalysed by carbamate kinase: SAMSHR1132_10110, SAMSHR1132_24560.
- D-Glucose 1-phosphate <=> UDP-glucose. UTP + D-Glucose 1-phosphate <=> Diphosphate + UDP-glucose (R00289, EC 2.7.7.9). Catalysed by UTP--glucose-1-phosphate uridylyltransferase: SAMSHR1132_23200.
- (R)-Lactate <=> Pyruvate. (R)-Lactate + NAD+ <=> Pyruvate + NADH + H+ (R00704, EC 1.1.1.28). Catalysed by D-lactate dehydrogenase: SAMSHR1132_23450, SAMSHR1132_23800.
- Ethanol <=> Acetaldehyde. Ethanol + NAD+ <=> Acetaldehyde + NADH + H+ (R00754, EC 1.1.1.1). Catalysed by acetaldehyde dehydrogenase / alcohol dehydrogenase: SAMSHR1132_01220; alcohol dehydrogenase, propanol-preferring: SAMSHR1132_05480.
- D-Fructose 1-phosphate <=> Glycerone phosphate. D-Fructose 1-phosphate <=> Glycerone phosphate + D-Glyceraldehyde (R02568, EC 4.1.2.13). Catalysed by fructose-bisphosphate aldolase, class I: SAMSHR1132_24210; fructose-bisphosphate aldolase, class II: SAMSHR1132_19480.
- alpha-D-Glucose <=> beta-D-Glucose (R01602, EC 5.1.3.3). Catalysed by aldose 1-epimerase: SAMSHR1132_21630.
- beta-D-Glucose <=> beta-D-Glucose 6-phosphate. ATP + beta-D-Glucose <=> ADP + beta-D-Glucose 6-phosphate (R01600, EC 2.7.1.2). Catalysed by glucokinase: SAMSHR1132_13880.
- alpha-D-Glucose <=> alpha-D-Glucose 6-phosphate. ATP + alpha-D-Glucose <=> ADP + alpha-D-Glucose 6-phosphate (R01786, EC 2.7.1.2). Catalysed by glucokinase: SAMSHR1132_13880.
- D-Glucose 1-phosphate <=> alpha-D-Glucose 6-phosphate (R00959, EC 5.4.2.2). Catalysed by phosphoglucomutase: SAMSHR1132_23120.
- Butanal <=> Butanoyl-CoA. Butanal + CoA + NAD+ <=> Butanoyl-CoA + NADH + H+ (R01172, EC 1.2.1.10). Catalysed by acetaldehyde dehydrogenase / alcohol dehydrogenase: SAMSHR1132_01220.
- Benzoyl phosphate <=> Benzoate. Benzoyl phosphate + H2O <=> Benzoate + Orthophosphate (R01421, EC 3.6.1.7). Catalysed by acylphosphatase: SAMSHR1132_12450.
- L-Homoserine <=> O-Phospho-L-homoserine. ATP + L-Homoserine <=> ADP + O-Phospho-L-homoserine (R01771, EC 2.7.1.39). Catalysed by homoserine kinase: SAMSHR1132_11750.
- O-Phospho-L-homoserine <=> L-Threonine. O-Phospho-L-homoserine + H2O <=> L-Threonine + Orthophosphate (R01466, EC 4.2.3.1). Catalysed by threonine synthase: SAMSHR1132_11740.
- L-Threonine <=> Glycine. L-Threonine <=> Glycine + Acetaldehyde (R00751, EC 4.1.2.48). Catalysed by threonine aldolase: SAMSHR1132_11610.
- L-Homoserine <=> L-Aspartate 4-semialdehyde. L-Homoserine + NAD+ <=> L-Aspartate 4-semialdehyde + NADH + H+ (R01773, EC 1.1.1.3). Catalysed by homoserine dehydrogenase: SAMSHR1132_11730.
- L-Homoserine <=> L-Aspartate 4-semialdehyde. L-Homoserine + NADP+ <=> L-Aspartate 4-semialdehyde + NADPH + H+ (R01775, EC 1.1.1.3). Catalysed by homoserine dehydrogenase: SAMSHR1132_11730.
- L-Homoserine <=> O-Succinyl-L-homoserine. Succinyl-CoA + L-Homoserine <=> CoA + O-Succinyl-L-homoserine (R01777, EC 2.3.1.46). Catalysed by homoserine O-acetyltransferase/O-succinyltransferase: SAMSHR1132_00120.
- (S)-Lactate <=> Pyruvate. (S)-Lactate + NAD+ <=> Pyruvate + NADH + H+ (R00703, EC 1.1.1.27). Catalysed by L-lactate dehydrogenase: SAMSHR1132_02090, SAMSHR1132_24170.
- (S)-Lactate <=> (S)-Malate. (S)-Malate <=> (S)-Lactate + CO2 (R11074, EC 4.1.1.101). Catalysed by malolactic enzyme: SAMSHR1132_07140.
- N-Succinyl-LL-2,6-diaminoheptanedioate <=> LL-2,6-Diaminoheptanedioate. N-Succinyl-LL-2,6-diaminoheptanedioate + H2O <=> Succinate + LL-2,6-Diaminoheptanedioate (R02734, EC 3.5.1.18). Catalysed by succinyl-diaminopimelate desuccinylase: SAMSHR1132_16010, SAMSHR1132_18490.
- meso-2,6-Diaminoheptanedioate <=> L-Lysine. meso-2,6-Diaminoheptanedioate <=> L-Lysine + CO2 (R00451, EC 4.1.1.20). Catalysed by diaminopimelate decarboxylase: SAMSHR1132_12410.
- D-Fructose <=> D-Fructose 1-phosphate. Protein N(pi)-phospho-L-histidine + D-Fructose <=> Protein histidine + D-Fructose 1-phosphate (R03232, EC 2.7.1.202). Catalysed by fructose PTS system EIIBC or EIIC component: SAMSHR1132_06450.
- 7-Methyl-3-oxo-6-octenoyl-CoA <=> 5-Methylhex-4-enoyl-CoA + Acetyl-CoA. 7-Methyl-3-oxo-6-octenoyl-CoA + CoA <=> 5-Methylhex-4-enoyl-CoA + Acetyl-CoA (R08091, EC 2.3.1.16). Catalysed by acetyl-CoA acyltransferase: SAMSHR1132_01960.
- 5-Methyl-3-oxo-4-hexenoyl-CoA <=> 3-Methylcrotonyl-CoA. 5-Methyl-3-oxo-4-hexenoyl-CoA + CoA <=> 3-Methylcrotonyl-CoA + Acetyl-CoA (R08095, EC 2.3.1.16). Catalysed by acetyl-CoA acyltransferase: SAMSHR1132_01960.
- 2,3,4,5-Tetrahydrodipicolinate <=> (2S,4S)-4-Hydroxy-2,3,4,5-tetrahydrodipicolinate. 2,3,4,5-Tetrahydrodipicolinate + NAD+ + H2O <=> (2S,4S)-4-Hydroxy-2,3,4,5-tetrahydrodipicolinate + NADH + H+ (R04198, EC 1.17.1.8). Catalysed by 4-hydroxy-tetrahydrodipicolinate reductase: SAMSHR1132_12370.
- 2,3,4,5-Tetrahydrodipicolinate <=> (2S,4S)-4-Hydroxy-2,3,4,5-tetrahydrodipicolinate. 2,3,4,5-Tetrahydrodipicolinate + NADP+ + H2O <=> (2S,4S)-4-Hydroxy-2,3,4,5-tetrahydrodipicolinate + NADPH + H+ (R04199, EC 1.17.1.8). Catalysed by 4-hydroxy-tetrahydrodipicolinate reductase: SAMSHR1132_12370.
- 3-Sulfocatechol <=> 2-Hydroxymuconate. 3-Sulfocatechol + Oxygen + H2O <=> 2-Hydroxymuconate + Sulfite (R07795, EC 1.13.11.2). Catalysed by catechol 2,3-dioxygenase: SAMSHR1132_10360, SAMSHR1132_23430.
- Chloroacetaldehyde <=> Chloroacetic acid. Chloroacetaldehyde + NAD+ + H2O <=> Chloroacetic acid + NADH + H+ (R05286, EC 1.2.1.3). Catalysed by aldehyde dehydrogenase (NAD+): SAMSHR1132_01410, SAMSHR1132_19450.
- trans-3-Chloro-2-propene-1-ol <=> trans-3-Chloroallyl aldehyde. trans-3-Chloro-2-propene-1-ol + NAD+ <=> trans-3-Chloroallyl aldehyde + NADH + H+ (R05233, EC 1.1.1.1). Catalysed by acetaldehyde dehydrogenase / alcohol dehydrogenase: SAMSHR1132_01220; alcohol dehydrogenase, propanol-preferring: SAMSHR1132_05480.
- trans-3-Chloroallyl aldehyde <=> trans-3-Chloroacrylic acid. trans-3-Chloroallyl aldehyde + H2O <=> trans-3-Chloroacrylic acid + 2 H+ (R05237, EC 1.2.1.3). Catalysed by aldehyde dehydrogenase (NAD+): SAMSHR1132_01410, SAMSHR1132_19450.
- cis-3-Chloro-2-propene-1-ol <=> cis-3-Chloroallyl aldehyde. cis-3-Chloro-2-propene-1-ol + NAD+ <=> cis-3-Chloroallyl aldehyde + NADH + H+ (R05234, EC 1.1.1.1). Catalysed by acetaldehyde dehydrogenase / alcohol dehydrogenase: SAMSHR1132_01220; alcohol dehydrogenase, propanol-preferring: SAMSHR1132_05480.
- cis-3-Chloroallyl aldehyde <=> cis-3-Chloroacrylic acid. cis-3-Chloroallyl aldehyde + H2O <=> cis-3-Chloroacrylic acid + 2 H+ (R05238, EC 1.2.1.3). Catalysed by aldehyde dehydrogenase (NAD+): SAMSHR1132_01410, SAMSHR1132_19450.
- 3-Vinylcatechol <=> 2-Hydroxy-6-oxoocta-2,4,7-trienoate. 3-Vinylcatechol + Oxygen <=> 2-Hydroxy-6-oxoocta-2,4,7-trienoate (R05404, EC 1.13.11.2). Catalysed by catechol 2,3-dioxygenase: SAMSHR1132_10360, SAMSHR1132_23430.
- Benzoylacetyl-CoA <=> Benzoyl-CoA. Benzoylacetyl-CoA + CoA <=> Benzoyl-CoA + Acetyl-CoA (R05506, EC 2.3.1.16). Catalysed by acetyl-CoA acyltransferase: SAMSHR1132_01960.
- 4-Chlorocatechol <=> 5-Chloro-2-hydroxymuconic semialdehyde. 4-Chlorocatechol + Oxygen <=> 5-Chloro-2-hydroxymuconic semialdehyde (R05406, EC 1.13.11.2). Catalysed by catechol 2,3-dioxygenase: SAMSHR1132_10360, SAMSHR1132_23430.
- Lactoyl-CoA <=> (S)-Lactate. Lactoyl-CoA + Acetate <=> (S)-Lactate + Acetyl-CoA (R05508, EC 2.8.3.1). Catalysed by propionate CoA-transferase: SAMSHR1132_02000.
- 1-Hydroxymethylnaphthalene <=> 1-Naphthaldehyde. 1-Hydroxymethylnaphthalene + NAD+ <=> 1-Naphthaldehyde + NADH + H+ (R06917, EC 1.1.1.1). Catalysed by acetaldehyde dehydrogenase / alcohol dehydrogenase: SAMSHR1132_01220; alcohol dehydrogenase, propanol-preferring: SAMSHR1132_05480.
- (2-Naphthyl)methanol <=> 2-Naphthaldehyde. (2-Naphthyl)methanol + NAD+ <=> 2-Naphthaldehyde + NADH + H+ (R06927, EC 1.1.1.1). Catalysed by acetaldehyde dehydrogenase / alcohol dehydrogenase: SAMSHR1132_01220; alcohol dehydrogenase, propanol-preferring: SAMSHR1132_05480.
- (R)-Lactate <=> Methylglyoxal. (R)-Lactate <=> Methylglyoxal + H2O (R09796, EC 4.2.1.130). Catalysed by D-lactate dehydratase / protein deglycase: SAMSHR1132_04950.
- Methanesulfonic acid <=> Sulfite. Methanesulfonic acid + Reduced FMN + Oxygen <=> FMN + Sulfite + H2O + Formaldehyde (R10206, EC 1.14.14.34, 1.14.14.5). Catalysed by FMN reductase: SAMSHR1132_03130.
- 3,24-Dioxocholest-4-en-26-oyl-CoA <=> 3-Oxochol-4-en-24-oyl-CoA. 3,24-Dioxocholest-4-en-26-oyl-CoA + CoA <=> 3-Oxochol-4-en-24-oyl-CoA + Propanoyl-CoA (R13467, EC 2.3.1.16). Catalysed by acetyl-CoA acyltransferase: SAMSHR1132_01960.
- 3,22-Dioxochol-4-en-24-oyl-CoA <=> 3-Oxopregnene-20-carboxyl-CoA. 3,22-Dioxochol-4-en-24-oyl-CoA + CoA <=> 3-Oxopregnene-20-carboxyl-CoA + Acetyl-CoA (R13471, EC 2.3.1.16). Catalysed by acetyl-CoA acyltransferase: SAMSHR1132_01960.
- 3-[(3aS,4S,5R,7aS)-5-Hydroxy-7a-methyl-1-oxooctahydro-1H-inden-4-yl]-3-oxopropanoyl-CoA <=> (3aS,4S,5R,7aS)-5-Hydroxy-7a-methyl-1-oxooctahydro-1H-indene-4-carboxyl-CoA + Acetyl-CoA. 3-[(3aS,4S,5R,7aS)-5-Hydroxy-7a-methyl-1-oxooctahydro-1H-inden-4-yl]-3-oxopropanoyl-CoA + CoA <=> (3aS,4S,5R,7aS)-5-Hydroxy-7a-methyl-1-oxooctahydro-1H-indene-4-carboxyl-CoA + Acetyl-CoA (R13479, EC 2.3.1.16). Catalysed by acetyl-CoA acyltransferase: SAMSHR1132_01960.
- 9-Carboxy-6-methyl-3,7-dioxononanoyl-CoA <=> 7-Carboxy-4-methyl-5-oxoheptanoyl-CoA. 9-Carboxy-6-methyl-3,7-dioxononanoyl-CoA + CoA <=> 7-Carboxy-4-methyl-5-oxoheptanoyl-CoA + Acetyl-CoA (R13483, EC 2.3.1.16). Catalysed by acetyl-CoA acyltransferase: SAMSHR1132_01960.

The pathway described above: Microbial metabolism in diverse environments - Staphylococcus argenteus
KEGG pathway suh01120
Class: Pathway map

Modules complete in this genome
- Formaldehyde assimilation, ribulose monophosphate pathway (M00345)
- Pentose phosphate pathway (Pentose phosphate cycle) (M00004)
- Pentose phosphate pathway, oxidative phase, glucose-6P => ribulose-5P (M00006)
- Pentose phosphate pathway, non-oxidative phase, fructose-6P => ribose-5P (M00007)
- Phosphate acetyltransferase-acetate kinase pathway, acetyl-CoA => acetate (M00579)
- Pentose phosphate pathway, archaea, fructose-6P => ribose-5P (M00580)
